Reactions with no subsystem in Conexibacter woesei (strain DSM 14684 / JCM 11494 / NBRC 100937 / ID131577) (part 3 of 6)
Subsystem of Path2Models BMID000000141596, a genome-scale metabolic model of Conexibacter woesei (strain DSM 14684 / JCM 11494 / NBRC 100937 / ID131577). It holds 679 reactions and 758 genes.

- H(+) + NADH(2-) + ketone <=> a secondary alcohol + NAD(+) in the intracellular. Secondary_alcohol:NAD+ oxidoreductase (EC 1.1.1.1, 1.1.1.-), encoded by MetaCyc_GH82_4848_MONOMER or MetaCyc_GH82_5419_MONOMER. KEGG R00624.
- H(+) + NADH(2-) + 2D-2,3,5/4,6-pentahydroxycyclohexanone <=> myo-inositol + NAD(+) in the intracellular. MNXR37199_i (EC 1.1.1.18), encoded by MetaCyc_GH82_5541_MONOMER.
- CoA + 4-methyl-2-oxopentanoate + NAD(+) <=> NADH(2-) + CO(2) + isovaleryl-CoA in the intracellular. MNXR61624_i (EC 1.2.1.-), no gene assigned.
- CoA + 3-methyl-2-oxobutanoate + NAD(+) <=> NADH(2-) + CO(2) + isobutyryl-CoA in the intracellular. 3-methyl-2-oxobutanoate:NAD+ oxidoreductase (CoA-mehtylpropanoylating) (EC 1.2.1.25), no gene assigned. KEGG R01210.
- H(+) + 3-methyl-2-oxobutanoate <=> CO(2) + isobutyraldehyde in the intracellular. MNXR22886_i (EC 4.1.1.72), no gene assigned.
- H(+) + NADH(2-) + isobutyraldehyde <=> isobutanol + NAD(+) in the intracellular. MNXR22890_i (EC 1.1.1.1), encoded by MetaCyc_GH82_4848_MONOMER.
- H(+) + NADH(2-) + a trans hexadecenoyl-[acp] <=> a palmitoyl-[acp] + NAD(+) in the intracellular. MNXR23954_i (EC 1.3.1.9), no gene assigned.
- H(+) + a palmitoyl-[acp] + malonyl-CoA <=> a 3-oxo-stearoyl-[acp] + CoA + CO(2) in the intracellular. MNXR63788_i (EC 2.3.1.41), encoded by MetaCyc_GH82_4192_MONOMER or MetaCyc_GH82_4195_MONOMER.
- H(+) + a 3-oxo-stearoyl-[acp] + NADPH <=> a (R)-3-hydroxystearoyl-[acp] + NADP(+) in the intracellular. MNXR23932_i (EC 1.1.1.100), no gene assigned.
- a trans-octadec-2-enoyl-[acp] + H2O <=> a (R)-3-hydroxystearoyl-[acp] in the intracellular. MNXR23933_i (EC 4.2.1.59), no gene assigned.
- 2 H(+) + riboflavin + NADPH <=> H(+) + reduced riboflavin + NADP(+) in the intracellular. reduced-riboflavin:NADP+ oxidoreductase (EC 1.5.1.30, 1.5.1.41), encoded by MetaCyc_GH82_951_MONOMER or MetaCyc_GH82_2018_MONOMER or MetaCyc_GH82_2159_MONOMER or MetaCyc_GH82_2691_MONOMER or MetaCyc_GH82_2830_MONOMER or MetaCyc_GH82_4040_MONOMER or MetaCyc_GH82_4397_MONOMER or MetaCyc_GH82_4888_MONOMER or MetaCyc_GH82_5402_MONOMER. KEGG R05707.
- H(+) + (S)-2-hydroxy-2-ethyl-3-oxobutanoate + NADPH <=> (2R,3R)-2,3-dihydroxy-3-methylpentanoate + NADP(+) in the intracellular. MNXR3146_i (EC 1.1.1.86), encoded by MetaCyc_GH82_3587_MONOMER.
- H(+) + a 3-oxo-cis-Δ7-tetradecenoyl-[acp] + NADPH <=> a 3R-hydroxy cis Δ7-tetradecenoyl-[acp] + NADP(+) in the intracellular. MNXR20965_i (EC 1.1.1.100), no gene assigned.
- a 3R-hydroxy cis Δ7-tetradecenoyl-[acp] <=> a trans-Δ3-cis-Δ7-tetradecenoyl-[acp] + H2O in the intracellular. MNXR20966_i (EC 4.2.1.59), no gene assigned.
- H(+) + a trans-Δ3-cis-Δ7-tetradecenoyl-[acp] + NADPH <=> a cis-Δ7-tetradecenoyl-[acp] + NADP(+) in the intracellular. MNXR20967_i (EC 1.3.1.10), no gene assigned.
- a 3-oxo-cis-Δ9-hexadecenoyl-[acp] + CO(2) + holo-[acyl-carrier protein] <=> a cis-Δ7-tetradecenoyl-[acp] + a malonyl-[acp] in the intracellular. MNXR37316_i (EC 2.3.1.41), encoded by MetaCyc_GH82_4192_MONOMER.
- a cis-delta11-C30:1-[acp] + a malonyl-[acp] <=> a cis-delta13-3-oxo-C32:1-[acp] + CO(2) + holo-[acyl-carrier protein] in the intracellular. MNXR64034_i (EC 2.3.1.41), encoded by MetaCyc_GH82_4195_MONOMER.
- a cis-delta13-C32:1-[acp] + a malonyl-[acp] <=> a cis-delta15-3-oxo-C34:1-[acp] + CO(2) + holo-[acyl-carrier protein] in the intracellular. MNXR64047_i (EC 2.3.1.41), encoded by MetaCyc_GH82_4195_MONOMER.
- a cis-docos-3-enoyl-[acp] + a malonyl-[acp] <=> a cis-delta5-3-oxo-C24:1-[acp] + CO(2) + holo-[acyl-carrier protein] in the intracellular. MNXR64038_i (EC 2.3.1.41), encoded by MetaCyc_GH82_4195_MONOMER.
- CO(2) + a 3-oxoacyl-[acp] + holo-[acyl-carrier protein] <=> a 2,3,4-saturated fatty acyl-[acp] + a malonyl-[acp] in the intracellular. MNXR36837_i (EC 2.3.1.41), encoded by MetaCyc_GH82_4195_MONOMER.
- H(+) + NADH(2-) + a trans-2-enoyl-[acyl-carrier protein] <=> a 2,3,4-saturated fatty acyl-[acp] + NAD(+) in the intracellular. MNXR20330_i (EC 1.3.1.9), no gene assigned.
- H(+) + a trans-2-enoyl-[acyl-carrier protein] + NADPH <=> NADP(+) + a 2,3,4-saturated fatty acyl-[acp] in the intracellular. MNXR20331_i (EC 1.3.1.10), no gene assigned.
- H(+) + a 3-oxo-cis-Δ9-hexadecenoyl-[acp] + NADPH <=> a 3R-hydroxy cis Δ9-hexadecenoyl-[acp] + NADP(+) in the intracellular. MNXR20969_i (EC 1.1.1.100), no gene assigned.
- a 3R-hydroxy cis Δ9-hexadecenoyl-[acp] <=> a trans-Δ3-cis-Δ9-hexadecenoyl-[acp] + H2O in the intracellular. MNXR20970_i (EC 4.2.1.59), no gene assigned.
- H(+) + a trans-Δ3-cis-Δ9-hexadecenoyl-[acp] + NADPH <=> NADP(+) + a palmitoleoyl-[acp] in the intracellular. MNXR20971_i (EC 1.3.1.10), no gene assigned.
- a 3-oxo-cis-vaccenoyl-[acp] + CO(2) + holo-[acyl-carrier protein] <=> a palmitoleoyl-[acp] + a malonyl-[acp] in the intracellular. MNXR36778_i (EC 2.3.1.179), no gene assigned.
- CO(2) + a 3-oxo-myristoyl-[acp] + holo-[acyl-carrier protein] <=> a dodecanoyl-[acp] + a malonyl-[acp] in the intracellular. MNXR37884_i (EC 2.3.1.41), no gene assigned.
- CO(2) + a 3-oxo-octanoyl-[acp] + holo-[acyl-carrier protein] <=> a malonyl-[acp] + a hexanoyl-[acp] in the intracellular. MNXR37881_i (EC 2.3.1.41), no gene assigned.
- CoA + CO(2) + a 3-oxo-behenoyl-[acp] <=> icosanoyl-CoA(4-) + a malonyl-[acp] in the intracellular. MNXR24531_i (EC 2.3.1.41), encoded by MetaCyc_GH82_4192_MONOMER or MetaCyc_GH82_4195_MONOMER.
- CO(2) + a 3-oxo-decanoyl-[acp] + holo-[acyl-carrier protein] <=> an octanoyl-[acp] + a malonyl-[acp] in the intracellular. MNXR37882_i (EC 2.3.1.41), no gene assigned.
- CO(2) + a 3-oxoacyl-[acp] + holo-[acyl-carrier protein] <=> a malonyl-[acp] + acyl-[acyl-carrier protein] in the intracellular. MNXR61508_i (EC 2.3.1.41), encoded by MetaCyc_GH82_4192_MONOMER or MetaCyc_GH82_4195_MONOMER.
- CO(2) + an acetoacetyl-[acp] + holo-[acyl-carrier protein] <=> acetyl-[acyl-carrier protein] + a malonyl-[acp] in the intracellular. MNXR47463_i (EC 2.3.1.41), no gene assigned.
- CO(2) + a 3-oxo-dodecanoyl-[acp] + holo-[acyl-carrier protein] <=> a decanoyl-[acp] + a malonyl-[acp] in the intracellular. MNXR37883_i (EC 2.3.1.41), encoded by MetaCyc_GH82_4192_MONOMER.
- H(+) + NADH(2-) + a trans-Δ2-decenoyl-[acp] <=> a decanoyl-[acp] + NAD(+) in the intracellular. MNXR23951_i (EC 1.3.1.9), no gene assigned.
- H(+) + a decanoyl-[acp] + malonyl-CoA <=> CoA + CO(2) + a 3-oxo-dodecanoyl-[acp] in the intracellular. MNXR63795_i (EC 2.3.1.41), encoded by MetaCyc_GH82_4192_MONOMER or MetaCyc_GH82_4195_MONOMER.
- H(+) + NADPH + a 3-oxo-dodecanoyl-[acp] <=> a (R)-3-hydroxydodecanoyl-[acp] + NADP(+) in the intracellular. MNXR23874_i (EC 1.1.1.100), no gene assigned.
- H2O + a trans dodec-2-enoyl-[acp] <=> a (R)-3-hydroxydodecanoyl-[acp] in the intracellular. MNXR23875_i (EC 4.2.1.59), no gene assigned.
- H(+) + NADPH + a 3-oxo-myristoyl-[acp] <=> NADP(+) + an (3R)-3-hydroxymyristoyl-[acp] in the intracellular. MNXR23878_i (EC 1.1.1.100), no gene assigned.
- H2O + a trans tetradec-2-enoyl-[acp] <=> an (3R)-3-hydroxymyristoyl-[acp] in the intracellular. MNXR23879_i (EC 4.2.1.59), no gene assigned.
- H(+) + NADPH + a 3-oxo-octanoyl-[acp] <=> a (R)-3-hydroxyoctanoyl-[acp] + NADP(+) in the intracellular. MNXR23868_i (EC 1.1.1.100), no gene assigned.
- H2O + a trans oct-2-enoyl-[acp] <=> a (R)-3-hydroxyoctanoyl-[acp] in the intracellular. MNXR20007_i (EC 4.2.1.59), no gene assigned.
- H(+) + NADPH + an acetoacetyl-[acp] <=> NADP(+) + a (R)-3-hydroxybutanoyl-[acp] in the intracellular. MNXR23861_i (EC 1.1.1.100), no gene assigned.
- H2O + a crotonyl-[acp] <=> a (R)-3-hydroxybutanoyl-[acp] in the intracellular. MNXR20006_i (EC 4.2.1.59), no gene assigned.
- 3 H(+) + NADP(+) + divinyl protochlorophyllide a <=> NADPH + 131-oxo-magnesium-protoporphyrin IX 13-monomethyl ester in the intracellular. MNXR37828_i (EC 1.14.13.-), no gene assigned.
- 3 H(+) + NADP(+) + 131-oxo-magnesium-protoporphyrin IX 13-monomethyl ester <=> NADPH + 131-hydroxy-magnesium-protoporphyrin IX 13-monomethyl ester in the intracellular. MNXR37827_i (EC 1.14.13.-), no gene assigned.
- H2O + NADPH + magnesium-protoporphyrin IX 13-monomethyl ester <=> 3 H(+) + NADP(+) + 131-hydroxy-magnesium-protoporphyrin IX 13-monomethyl ester in the intracellular. MNXR52397_i (EC 1.14.13.-), no gene assigned.
- H(+) + NADPH + a 3-oxo-hexanoyl-[acp] <=> an (R)-3-hydroxyhexanoyl-[acp] + NADP(+) in the intracellular. MNXR23864_i (EC 1.1.1.100), no gene assigned.
- H2O + a trans hex-2-enoyl-[acp] <=> an (R)-3-hydroxyhexanoyl-[acp] in the intracellular. MNXR23865_i (EC 4.2.1.59), no gene assigned.
- a (1'-hydroxy-3',5'-dioxo-2'-(3''-oxobutanoyl)cyclohexyl)-3,5-dioxohexanethioate-[PKS-acp] + NADPH <=> a (1',5'-dihydroxy-3'-oxo-2'-(3''-oxobutanoyl)cyclohexyl)-3,5-dioxohexanethioate-[PKS-acp] + NADP(+) in the intracellular. MNXR24381_i (EC 1.3.1.-), encoded by MetaCyc_GH82_84_MONOMER or MetaCyc_GH82_1485_MONOMER or MetaCyc_GH82_1568_MONOMER or MetaCyc_GH82_2972_MONOMER or MetaCyc_GH82_3027_MONOMER or MetaCyc_GH82_3307_MONOMER or MetaCyc_GH82_3429_MONOMER or MetaCyc_GH82_5211_MONOMER.
- H(+) + NADPH + a 3-oxoacyl-[acp] <=> NADP(+) + a (3R)-3-hydroxyacyl-[acyl-carrier protein] in the intracellular. MNXR19616_i (EC 1.1.1.100), no gene assigned.
- H2O + a trans-2-enoyl-[acyl-carrier protein] <=> a (3R)-3-hydroxyacyl-[acyl-carrier protein] in the intracellular. MNXR19611_i (EC 4.2.1.59), no gene assigned.
- H(+) + H(+) + apo-4'-lycopenoate + NADPH <=> apo-4'-lycopenal + H2O + NADP(+) in the intracellular. MNXR62516_i (EC 1.2.1.-), encoded by MetaCyc_GH82_535_MONOMER or MetaCyc_GH82_1063_MONOMER or MetaCyc_GH82_1257_MONOMER or MetaCyc_GH82_1432_MONOMER or MetaCyc_GH82_2264_MONOMER or MetaCyc_GH82_2311_MONOMER or MetaCyc_GH82_2650_MONOMER or MetaCyc_GH82_2944_MONOMER or MetaCyc_GH82_3183_MONOMER or MetaCyc_GH82_3981_MONOMER or MetaCyc_GH82_4028_MONOMER or MetaCyc_GH82_4080_MONOMER or MetaCyc_GH82_4127_MONOMER or MetaCyc_GH82_4373_MONOMER or MetaCyc_GH82_4444_MONOMER or MetaCyc_GH82_5163_MONOMER.
- all-trans-3,4-didehydrolycopene <=> apo-4'-lycopenal in the intracellular. MNXR21848_i, encoded by MetaCyc_GH82_91_MONOMER.
- glycolaldehyde + H(+) + NADPH <=> ethylene glycol + NADP(+) in the intracellular. RXN-14023, encoded by MetaCyc_GH82_535_MONOMER or MetaCyc_GH82_1063_MONOMER or MetaCyc_GH82_1257_MONOMER or MetaCyc_GH82_1432_MONOMER or MetaCyc_GH82_2264_MONOMER or MetaCyc_GH82_2311_MONOMER or MetaCyc_GH82_2650_MONOMER or MetaCyc_GH82_2944_MONOMER or MetaCyc_GH82_3183_MONOMER or MetaCyc_GH82_3981_MONOMER or MetaCyc_GH82_4028_MONOMER or MetaCyc_GH82_4080_MONOMER or MetaCyc_GH82_4127_MONOMER or MetaCyc_GH82_4373_MONOMER or MetaCyc_GH82_4444_MONOMER or MetaCyc_GH82_5163_MONOMER.
- 2 H(+) + 2 dioxygen + 2 NADPH + L-phenylalanine <=> CO(2) + 3 H2O + N-benzylformamide + 2 NADP(+) in the intracellular. MNXR22623_i (EC 1.14.13.124), no gene assigned.
- H(+) + N,N-dihydroxy-L-phenylalaninate <=> CO(2) + H2O + N-benzylformamide in the intracellular. MNXR21898_i, no gene assigned.
- N-benzylformamide <=> (Z)-phenylacetaldoxime in the intracellular. MNXR21897_i, no gene assigned.
- H(+) + 2 H2O + (Z)-phenylacetaldoxime <=> NH4(+) + hydrogen peroxide + phenylacetaldehyde in the intracellular. MNXR63068_i, no gene assigned.
- 2 H(+) + carbamoyl phosphate(2-) + 2 ADP + phosphate <=> NH4(+) + 2 ATP + bicarbonate in the intracellular. R07641 (EC 6.3.4.16, 6.3.5.5), encoded by MetaCyc_GH82_234_MONOMER or MetaCyc_GH82_3225_MONOMER or MetaCyc_GH82_5585_MONOMER or MetaCyc_GH82_3224_MONOMER. KEGG R07641.
- H(+) + a carboxylated-biotinylated [BCCP dimer] + ADP + phosphate <=> ATP + bicarbonate + a biotinylated [BCCP dimer] in the intracellular. MNXR20175_i (EC 6.3.4.14), no gene assigned.
- H(+) + ADP + phosphate + 3-methylglutaconyl-CoA <=> ATP + bicarbonate + 3-methylcrotonyl-CoA in the intracellular. MNXR62030_i (EC 6.4.1.4), encoded by MetaCyc_GH82_235_MONOMER.
- oxaloacetate + phosphate <=> bicarbonate + phosphoenolpyruvate in the intracellular. MNXR6776_i (EC 4.1.1.31), encoded by MetaCyc_GH82_3439_MONOMER.
- H(+) + ADP + phosphate + (S)-methylmalonyl-CoA <=> ATP + bicarbonate + propanoyl-CoA in the intracellular. MNXR62080_i (EC 6.4.1.3), encoded by MetaCyc_GH82_1605_MONOMER.
- CoA + 3alpha,7alpha,12alpha-trihydroxy-24-oxo-5beta-cholestan-26-oyl-CoA(4-) <=> choloyl-CoA + propanoyl-CoA in the intracellular. MNXR61505_i (EC 2.3.1.176), encoded by MetaCyc_GH82_2071_MONOMER.
- CoA + 3,24-dioxocholest-4-en-26-oyl-CoA <=> 3-oxochol-4-en-24-oyl-CoA + propanoyl-CoA in the intracellular. MNXR62672_i (EC 2.3.1.176), encoded by MetaCyc_GH82_2071_MONOMER.
- CoA + 3α,7α-dihydroxy-24-oxo-5β-cholestanoyl CoA <=> chenodeoxycholoyl-CoA + propanoyl-CoA in the intracellular. MNXR63834_i (EC 2.3.1.176), encoded by MetaCyc_GH82_2071_MONOMER.
- pyruvate + 3'-phospho-L-histidine <=> a [protein]-L-histidine + phosphoenolpyruvate in the intracellular. MNXR61613_i (EC 2.7.3.9), encoded by MetaCyc_GH82_3947_MONOMER.
- H(+) + a protein N-phospho-L-histidine + ADP <=> ATP + a [protein]-L-histidine in the intracellular. MNXR19579_i (EC 2.7.13.3), encoded by MetaCyc_GH82_1201_MONOMER or MetaCyc_GH82_2542_MONOMER or MetaCyc_GH82_3815_MONOMER or MetaCyc_GH82_357_MONOMER or MetaCyc_GH82_614_MONOMER or MetaCyc_GH82_1242_MONOMER or MetaCyc_GH82_1307_MONOMER or MetaCyc_GH82_1627_MONOMER or MetaCyc_GH82_3067_MONOMER or MetaCyc_GH82_3936_MONOMER or MetaCyc_GH82_4644_MONOMER or MetaCyc_GH82_5013_MONOMER.
- pyruvate + glycerone phosphate <=> glycerone + phosphoenolpyruvate in the intracellular. Phosphoenolpyruvate:glycerone phosphotransferase (EC 2.7.1.121), encoded by MetaCyc_GH82_3144_MONOMER or MetaCyc_GH82_3945_MONOMER. KEGG R01012.
- CO(2) + phosphoenolpyruvate + IDP <=> ITP(3-) + oxaloacetate in the intracellular. MNXR62608_i (EC 4.1.1.32), encoded by MetaCyc_GH82_4245_MONOMER.
- citrate <=> acetate + oxaloacetate in the intracellular. citrate oxaloacetate-lyase (forming acetate from the pro-S carboxymethyl group of citrate) (EC 4.1.3.6), encoded by Cwoe_2184 or Cwoe_4300 or Cwoe_1088 or Cwoe_5814 or MetaCyc_GH82_4334_MONOMER. KEGG R00362.
- H(+) + thioredoxin + trioxidosulfanidosulfate(1-) + O-acetyl-L-serine zwitterion <=> thioredoxin disulfide + acetate + L-cysteine zwitterion + HSO(3)(-) in the intracellular. O3-acetyl-L-serine:thiosulfate 2-amino-2-carboxyethyltransferase (reducing, L-cysteine-forming) (EC 2.5.1.47, 2.5.1.49, 4.2.99.8), encoded by Cwoe_1846 or Cwoe_3593 or Cwoe_0711. KEGG R04859.
- H(+) + acetate + L-methionine zwitterion <=> methanethiol + O-acetyl-L-homoserine zwitterion in the intracellular. O-acetyl-L-homoserine:methanethiol 3-amino-3-carboxypropyltransferase (EC 2.5.1.49, 4.2.99.10), encoded by MetaCyc_GH82_2823_MONOMER or MetaCyc_GH82_2827_MONOMER or MetaCyc_GH82_712_MONOMER. KEGG R00651.
- 1-methylthio-xylulose 5-phosphate: C6H11O7PS + 2 H(+) <=> 1-deoxy-D-xylulose 5-phosphate(2-) + methanethiol in the intracellular. RXN-14007, no gene assigned.
- 4-methyl-5-(2-phosphonatooxyethyl)thiazole(2-) <=> C15815 + 1-deoxy-D-xylulose 5-phosphate(2-) + L-tyrosine zwitterion in the intracellular. R07464, encoded by Cwoe_0775. KEGG R07464.
- 2-iminoacetate + C15815 + L-tyrosine zwitterion <=> 4-methyl-5-(2-phosphonatooxyethyl)thiazole(2-) in the intracellular. R07465, encoded by Cwoe_0775. KEGG R07465.
- 2-iminoacetate + 1-deoxy-D-xylulose 5-phosphate(2-) + a thiocarboxy-adenylated-[ThiS-Protein] <=> a ThiS sulfur-carrier protein + 2 H2O + (R,Z)- 2-(2-carboxy-4-methylthiazol-5(2H)-ylidene)ethyl phosphate in the intracellular. MNXR24802_i (EC 2.8.1.10), no gene assigned.
- diphosphate(3-) + a carboxy-adenylated-[ThiS sulfur-carrier protein] <=> a ThiS sulfur-carrier protein + ATP in the intracellular. MNXR24017_i (EC 2.7.7.73), no gene assigned.
- 2 H(+) + 2-iminoacetate + 5'-deoxyadenosine + L-methionine zwitterion + 4-methylphenol + an oxidized electron acceptor <=> S-adenosyl-L-methionine + AH2 + L-tyrosine zwitterion in the intracellular. MNXR57578_i (EC 4.1.99.19), no gene assigned.
- 2 H2O + an oxidized electron acceptor <=> hydrogen peroxide + AH2 in the intracellular. donor:hydrogen-peroxide oxidoreductase (EC 1.11.1.16, 1.11.1.21, 1.11.1.7), encoded by MetaCyc_GH82_2739_MONOMER. KEGG R03532.
- AH2 + benzoylsuccinyl-CoA <=> 2-carboxymethyl-3-hydroxyphenylpropionyl-CoA + an oxidized electron acceptor in the intracellular. MNXR63676_i, encoded by MetaCyc_GH82_1517_MONOMER or MetaCyc_GH82_1782_MONOMER or MetaCyc_GH82_4168_MONOMER.
- H(+) + 2-acetyllactate + an oxidized electron acceptor <=> CO(2) + butane-2,3-dione + AH2 in the intracellular. MNXR63289_i, no gene assigned.
- H2O + carbon monoxide + an oxidized electron acceptor <=> CO(2) + AH2 in the intracellular. MNXR58298_i (EC 1.2.99.2), encoded by MetaCyc_GH82_3045_MONOMER or MetaCyc_GH82_3050_MONOMER or MetaCyc_GH82_3896_MONOMER or MetaCyc_GH82_4140_MONOMER.
- AH2 <=> an oxidized electron acceptor + H2 in the intracellular. hydrogen:(acceptor) oxidoreductase (EC 1.12.1.2, 1.12.2.1, 1.12.99.6), no gene assigned. KEGG R07182.
- octan-1-ol + an oxidized electron acceptor <=> AH2 + octanal in the intracellular. MNXR62089_i (EC 1.1.99.-), encoded by MetaCyc_GH82_2247_MONOMER.
- H2O + 3-demethylubiquinol-8 + an oxidized electron acceptor <=> 5-methoxy-2-methyl-3-octaprenylhydroquinone + AH2 + dioxygen in the intracellular. MNXR62055_i (EC 1.14.-.-), no gene assigned.
- H(+) + 5-methoxy-2-methyl-3-octaprenylhydroquinone + S-adenosyl-L-homocysteine <=> S-adenosyl-L-methionine + 6-methoxy-2-octaprenylhydroquinone in the intracellular. MNXR36762_i (EC 2.1.1.201), no gene assigned.
- H2O + NADP(+) + 6-methoxy-2-octaprenylhydroquinone <=> H(+) + 2-methoxy-6-(all-trans-octaprenyl)phenol + dioxygen + NADPH in the intracellular. MNXR36761_i (EC 1.14.13.-), no gene assigned.
- H2O + octan-1-ol + an oxidized rubredoxin <=> dioxygen + octane + a reduced rubredoxin in the intracellular. Octane,reduced-rubredoxin:oxygen 1-oxidoreductase (EC 1.14.15.3), encoded by MetaCyc_GH82_5787_MONOMER. KEGG R02879.
- H(+) + H2O + (3,4-dihydroxyphenyl)acetate + FAD <=> H(+) + FADH2 + dioxygen + 4-hydroxyphenylacetate in the intracellular. MNXR63548_i (EC 1.14.14.9), encoded by MetaCyc_GH82_4399_MONOMER.
- 2 plastoquinol-9 + dioxygen <=> 2 plastoquinone-9 + 2 H2O + 4 hnu in the intracellular. MNXR26753_i (EC 1.10.3.9), encoded by MetaCyc_GH82_1156_MONOMER or MetaCyc_GH82_1165_MONOMER.
- H(+) + plastoquinone-9 + NADPH <=> plastoquinol-9 + NADP(+) in the intracellular. MNXR62581_i (EC 1.6.5.2), encoded by MetaCyc_GH82_787_MONOMER or MetaCyc_GH82_4008_MONOMER.
- H(+) + phenylacetaldehyde + NADPH <=> 2-phenylethanol + NADP(+) in the intracellular. MNXR13501_i (EC 1.1.1.-, 1.1.1.1, 1.1.1.90), no gene assigned.
- (S)-2,3,4,5-tetrahydrodipicolinate(2-) + NADP(+) + H2O <=> (4S)-4-hydroxy-2,3,4,5-tetrahydro-(2S)-dipicolinate + NADPH + H(+) in the intracellular. RXN-14014, encoded by MetaCyc_GH82_3255_MONOMER.
- H(+) + oxalatosuccinate(3-) + NADPH <=> D-threo-isocitrate(3-) + NADP(+) in the intracellular. MNXR5632_i (EC 1.1.1.-, 1.1.1.42), encoded by MetaCyc_GH82_3559_MONOMER or MetaCyc_GH82_917_MONOMER.
- D-threo-isocitrate(3-) + NAD(+) <=> NADH(2-) + CO(2) + 2-oxoglutarate in the intracellular. MNXR3068_i (EC 1.1.1.286, 1.1.1.41), encoded by MetaCyc_GH82_3559_MONOMER.
- CoA + 2-oxoglutarate + NAD(+) <=> NADH(2-) + CO(2) + succinyl-CoA in the intracellular. MNXR61625_i, encoded by MetaCyc_GH82_1049_MONOMER.
- (R)-methylmalonyl-CoA <=> succinyl-CoA in the intracellular. MNXR62033_i (EC 5.4.99.2), encoded by MetaCyc_GH82_848_MONOMER or MetaCyc_GH82_2304_MONOMER or MetaCyc_GH82_4227_MONOMER or MetaCyc_GH82_5570_MONOMER.
- CoA + 3-oxoadipyl-CoA(5-) <=> acetyl-CoA(4-) + succinyl-CoA in the intracellular. MNXR63213_i (EC 2.3.1.174), encoded by MetaCyc_GH82_923_MONOMER or MetaCyc_GH82_2171_MONOMER or MetaCyc_GH82_2211_MONOMER.
- H(+) + CoA + succinate(2-) + GTP <=> GDP(2-) + phosphate + succinyl-CoA in the intracellular. MNXR64188_i (EC 6.2.1.4), encoded by MetaCyc_GH82_5591_MONOMER.
- 3-oxo monocarboxylic acid + succinyl-CoA <=> 3-oxo-fatty acyl-CoA(4-) + succinate(2-) in the intracellular. MNXR61630_i (EC 2.8.3.5), encoded by MetaCyc_GH82_350_MONOMER or MetaCyc_GH82_351_MONOMER or MetaCyc_GH82_2142_MONOMER or MetaCyc_GH82_2143_MONOMER.
- acetoacetate + succinyl-CoA <=> succinate(2-) + acetoacetyl-CoA in the intracellular. MNXR64155_i (EC 2.8.3.5), encoded by MetaCyc_GH82_350_MONOMER or MetaCyc_GH82_351_MONOMER or MetaCyc_GH82_2142_MONOMER or MetaCyc_GH82_2143_MONOMER.
- diphosphate(3-) + AMP + acetoacetyl-CoA <=> CoA + acetoacetate + ATP in the intracellular. MNXR61848_i (EC 6.2.1.16), encoded by MetaCyc_GH82_4518_MONOMER.
- succinate(2-) + a menaquinone <=> a menaquinol + fumarate(2-) in the intracellular. MNXR52112_i (EC 1.3.5.4), encoded by MetaCyc_GH82_1523_MONOMER or MetaCyc_GH82_1872_MONOMER.
- 2 H(+) + nitrite + H2O + a menaquinone <=> 2 H(+) + nitrate + a menaquinol in the intracellular. MNXR52426_i (EC 1.7.5.1), encoded by MetaCyc_GH82_1502_MONOMER.
- a menaquinol + oxaloacetate <=> a menaquinone + (S)-malate in the intracellular. MNXR52452_i (EC 1.1.5.4), no gene assigned.
- protoporphyrinogen(2-) + 3 a menaquinone <=> 3 a menaquinol + Protoporphyrin in the intracellular. MNXR63934_i (EC 1.3.5.3), no gene assigned.
- a quinone + (S)-malate <=> a quinol + oxaloacetate in the intracellular. MNXR37177_i (EC 1.1.5.4), encoded by MetaCyc_GH82_3925_MONOMER or MetaCyc_GH82_5321_MONOMER.
- H(+) + a quinone + NADPH <=> a quinol + NADP(+) in the intracellular. NADPH:quinone oxidoreductase (EC 1.6.5.10, 1.6.5.2), encoded by MetaCyc_GH82_290_MONOMER or MetaCyc_GH82_333_MONOMER or MetaCyc_GH82_787_MONOMER or MetaCyc_GH82_4008_MONOMER. KEGG R07359.
- D-threo-isocitrate(3-) + NADP(+) <=> CO(2) + 2-oxoglutarate + NADPH in the intracellular. MNXR3069_i (EC 1.1.1.42), encoded by MetaCyc_GH82_3559_MONOMER or MetaCyc_GH82_917_MONOMER.
- 2-oxoglutarate + L-lysinium(1+) <=> allysine zwitterion + L-glutamate in the intracellular. L-Lysine:2-oxoglutarate 6-aminotransferase (EC 2.6.1.36), no gene assigned. KEGG R00457.
- a 5,10-methylene-tetrahydrofolate + ATP + L-glutamate <=> a 5,10-methylene-tetrahydrofolate + ADP + phosphate in the intracellular. MNXR37935_i (EC 6.3.2.17), encoded by MetaCyc_GH82_2668_MONOMER.
- ATP + an N10-formyl-tetrahydrofolate + L-glutamate <=> ADP + an N10-formyl-tetrahydrofolate + phosphate in the intracellular. MNXR37110_i (EC 6.3.2.17), encoded by MetaCyc_GH82_2668_MONOMER.
- a tetrahydrofolate-glutamate + ATP + L-glutamate <=> a tetrahydrofolate-glutamate + ADP + phosphate in the intracellular. MNXR37108_i (EC 6.3.2.17), encoded by MetaCyc_GH82_2668_MONOMER.
- 2 H2O + 2 ATP + 2 L-glutamine zwitterion + cobyrinate <=> 3 H(+) + 2 ADP + 2 L-glutamate + 2 phosphate + cob(II)yrinic acid a,c diamide(4-) in the intracellular. MNXR63614_i (EC 6.3.5.11), encoded by MetaCyc_GH82_1809_MONOMER or MetaCyc_GH82_2034_MONOMER or MetaCyc_GH82_4706_MONOMER or MetaCyc_GH82_5994_MONOMER.
- 2 H(+) + L-2-amino-3-oxobutanoate <=> ammonioacetone + CO(2) in the intracellular. R03758 (EC 1.1.1.103), no gene assigned. KEGG R03758.
- H(+) + 1,4-dihydroxy-2-naphthoate + all-trans-Octaprenyl diphosphate <=> diphosphate(3-) + CO(2) + 2-demethylmenaquinol-8 in the intracellular. MNXR55224_i (EC 2.5.1.74), encoded by MetaCyc_GH82_3594_MONOMER.
- H(+) + S-adenosyl-L-homocysteine + menaquinol-8 <=> S-adenosyl-L-methionine + 2-demethylmenaquinol-8 in the intracellular. MNXR710_i (EC 2.1.1.163), encoded by MetaCyc_GH82_1267_MONOMER or MetaCyc_GH82_4482_MONOMER or MetaCyc_GH82_5042_MONOMER or MetaCyc_GH82_5975_MONOMER.
- H(+) + histone N6-methyl-L-lysine + S-adenosyl-L-homocysteine <=> S-adenosyl-L-methionine + histone-L-lysine in the intracellular. S-Adenosyl-L-methionine:histone-L-lysine N6-methyltransferase (EC 2.1.1.43), encoded by MetaCyc_GH82_3729_MONOMER. KEGG R03938.
- H(+) + S-adenosyl-L-homocysteine + N1-methylguanine9 in tRNA <=> guanine9 in tRNA + S-adenosyl-L-methionine in the intracellular. MNXR57541_i (EC 2.1.1.221), encoded by MetaCyc_GH82_3706_MONOMER.
- H(+) + S-adenosyl-L-homocysteine + N1-methylguanine37 in tRNA <=> guanine37 in tRNA + S-adenosyl-L-methionine in the intracellular. MNXR57540_i (EC 2.1.1.228), encoded by MetaCyc_GH82_3706_MONOMER.
- H(+) + S-adenosyl-L-homocysteine + tRNA containing 5-methylaminomethyl-2-thiouridylate <=> S-adenosyl-L-methionine + a tRNA containing 5-aminomethyl-2-thiouridine in the intracellular. S-adenosyl-L-methionine:tRNA 5-methylaminomethyl-2-thiouridine methyltransferase (EC 2.1.1.61), encoded by MetaCyc_GH82_3037_MONOMER. KEGG R00601.
- H(+) + S-adenosyl-L-methionine + cobalt-precorrin-3 <=> S-adenosyl-L-homocysteine + cobalt-precorrin-4 in the intracellular. MNXR37816_i (EC 2.1.1.131), encoded by MetaCyc_GH82_5304_MONOMER.
- H(+) + S-adenosyl-L-homocysteine + a protein L-β-isoaspartate α-methyl ester <=> S-adenosyl-L-methionine + a [protein]-L-β-isoaspartate in the intracellular. MNXR19361_i (EC 2.1.1.77), encoded by MetaCyc_GH82_135_MONOMER.
- H(+) + S-adenosyl-L-homocysteine + ubiquinol-8 <=> S-adenosyl-L-methionine + 3-demethylubiquinol-8 in the intracellular. MNXR1632_i (EC 2.1.1.64), encoded by MetaCyc_GH82_4268_MONOMER.
- S-adenosyl-L-homocysteine + a methylated ribosomal protein L11 <=> S-adenosyl-L-methionine + a non-methylated ribosomal protein L11 in the intracellular. MNXR24277_i, encoded by MetaCyc_GH82_2860_MONOMER.
- 3 H(+) + 5'-deoxyadenosine + formate + L-methionine zwitterion + 4-amino-2-methyl-5-phosphonatomethylpyrimidine(2-) + carbon monoxide <=> S-adenosyl-L-methionine + 5-amino-1-(5-phosphonato-D-ribosyl)imidazol-3-ium in the intracellular. MNXR57577_i (EC 4.1.99.17), no gene assigned.
- 2 H(+) + an epoxyqueuosine34 in tRNA + adenine + L-methionine zwitterion <=> a 7-aminomethyl-7-deazaguanosine34 in tRNA + S-adenosyl-L-methionine in the intracellular. MNXR24120_i (EC 2.4.99.17), no gene assigned.